Model Exported from COBRA Toolbox (emilpaulitz/PCM): MetaCyc:tetrapyrrole biosynthesis I (from glutamate)
Organism: an organism or community that the file does not name
4 reactions and 8 genes.

- S-4-Amino-5-oxopentanoate => 5-Aminolevulinate in the chloroplast. (S)-4-Amino-5-oxopentanoate 4,5-aminomutase (EC 5.4.3.8), encoded by TAV2_LOCUS17214 or TAV2_LOCUS5987 or lcl_OU466858.1_prot_CAH2043660.1_343 or lcl_OU466861.1_prot_CAH2064809.1_1192.
- 2 5-Aminolevulinate => 2 H2O, water + H+, proton + Porphobilinogen in the chloroplast. porphobilinogen synthase (EC 4.2.1.24), encoded by TAV2_LOCUS15903 or lcl_OU466861.1_prot_CAH2066422.1_2200.
- H2O, water + 4 Porphobilinogen => 4 Ammonia + Hydroxymethylbilane in the chloroplast. uroporphyrinogen I synthetase d0 (EC 2.5.1.61), encoded by TAV2_LOCUS20195 or lcl_OU466862.2_prot_CAH2073551.1_3355.
- Hydroxymethylbilane <=> H2O, water + Uroporphyrinogen_III in the chloroplast. URO-synthase_d0 (EC 4.2.1.75), no gene assigned.